Roseibacterium-elongatum (paromita98/RECONSTRUCTION-OF-GENOME-SCALE-METABOLIC-MODEL): suberin monomers biosynthesis
Organism: Roseicyclus elongatus
53 reactions and 4 genes.

1. Butanoate:CoA ligase (AMP-forming) (rxn00873_c0), EC 6.2.1.3
   ATP + CoA + Butyrate -> PPi + H+ + AMP + Butyryl-CoA  (cytosol)
   Genes: NZ_CP004372_1_176448_174988

2. 4-Coumarate:CoA ligase (AMP-forming) (rxn01182_c0), EC 6.2.1.12
   ATP + CoA + 4-Coumarate -> PPi + H+ + AMP + 4-Coumaroyl-CoA  (cytosol)

3. Caffeate:CoA ligase (AMP-forming) (rxn01427_c0), EC 6.2.1.12
   ATP + CoA + Caffeate -> PPi + H+ + AMP + Caffeoyl-CoA  (cytosol)

4. Ferulate:CoA ligase (AMP-forming) (rxn01571_c0), EC 6.2.1.34
   ATP + CoA + Ferulate -> PPi + H+ + AMP + Feruloyl-CoA  (cytosol)
   Genes: NZ_CP004372_1_176562_175000 or NZ_CP004372_1_564909_566279 or NZ_CP004372_1_686528_685026

5. Sinapate:CoA ligase (AMP-forming) (rxn01590_c0), EC 6.2.1.12
   ATP + CoA + Sinapate -> PPi + H+ + AMP + Sinapoyl-CoA  (cytosol)

6. trans-Cinnamate:CoA ligase (AMP-forming) (rxn01613_c0), EC 6.2.1.12
   ATP + CoA + (E)-Cinnamate -> PPi + H+ + AMP + Cinnamoyl-CoA  (cytosol)

7. 4-coumarate:CoA ligase (AMP-forming) (rxn04437_c0), EC 6.2.1.12
   ATP + CoA + 5-Hydroxyferulate -> PPi + AMP + 5-Hydroxyferuloyl-CoA  (cytosol)

8. FACOAL140(ISO) (rxn05247_c0), EC 6.2.1.3
   ATP + CoA + fa1 -> PPi + AMP + fa1coa  (cytosol)
   Genes: NZ_CP004372_1_176448_174988

9. FACOAL150(anteiso) (rxn05248_c0), EC 6.2.1.3
   ATP + CoA + fa4 -> PPi + AMP + fa4coa  (cytosol)
   Genes: NZ_CP004372_1_176448_174988

10. FACOAL150(ISO) (rxn05249_c0), EC 6.2.1.3
   ATP + CoA + fa3 -> PPi + AMP + fa3coa  (cytosol)
   Genes: NZ_CP004372_1_176448_174988

11. FACOAL160(ISO) (rxn05250_c0), EC 6.2.1.3
   ATP + CoA + fa6 -> PPi + AMP + fa6coa  (cytosol)
   Genes: NZ_CP004372_1_176448_174988

12. FACOAL170(anteiso) (rxn05251_c0), EC 6.2.1.3
   ATP + CoA + fa12 -> PPi + AMP + fa12coa  (cytosol)
   Genes: NZ_CP004372_1_176448_174988

13. FACOAL170(ISO) (rxn05252_c0), EC 6.2.1.3
   ATP + CoA + fa11 -> PPi + AMP + fa11coa  (cytosol)
   Genes: NZ_CP004372_1_176448_174988

14. fatty-acid-CoA ligase (decanoate transport via vectoral Co-A coupling) (rxn08448_c0), EC 6.2.1.3
   ATP [cytosol] + CoA [cytosol] + H+ [extracellular space] + Decanoate [extracellular space] -> PPi [cytosol] + 2 H+ [cytosol] + AMP [cytosol] + Decanoyl-CoA [cytosol]
   Genes: NZ_CP004372_1_176448_174988

15. decanoyl-CoA hydrolase (rxn08439_c0), EC 3.1.2.2
   H2O + Decanoyl-CoA -> H+ + CoA + Decanoate  (cytosol)

16. fatty-acid--CoA ligase (decanoate), peroxisomal (rxn09453_c0), EC 6.2.1.3
   ATP + CoA + Decanoate -> PPi + H+ + AMP + Decanoyl-CoA  (cytosol)
   Genes: NZ_CP004372_1_176448_174988

17. fatty-acid-CoA ligase (dodecanoate transport via vectoral Co-A coupling) (rxn08449_c0), EC 6.2.1.3
   ATP [cytosol] + CoA [cytosol] + H+ [extracellular space] + ddca [extracellular space] -> PPi [cytosol] + 2 H+ [cytosol] + AMP [cytosol] + Lauroyl-CoA [cytosol]
   Genes: NZ_CP004372_1_176448_174988

18. lauroyl-CoA hydrolase (rxn08440_c0), EC 3.1.2.2
   H2O + Lauroyl-CoA -> H+ + CoA + ddca  (cytosol)

19. acyl-coenzyme A ligase (rxn09452_c0), EC 6.2.1.3
   ATP + CoA + ddca -> PPi + H+ + AMP + Lauroyl-CoA  (cytosol)
   Genes: NZ_CP004372_1_176448_174988

20. fatty-acid-CoA ligase (tetradecanoate transport via vectoral Co-A coupling) (rxn08450_c0), EC 6.2.1.3
   ATP [cytosol] + CoA [cytosol] + H+ [extracellular space] + Myristic acid [extracellular space] -> PPi [cytosol] + 2 H+ [cytosol] + AMP [cytosol] + Myristoyl-CoA [cytosol]
   Genes: NZ_CP004372_1_176448_174988

21. myristoyl-CoA hydrolase (rxn08441_c0), EC 3.1.2.2
   H2O + Myristoyl-CoA -> H+ + CoA + Myristic acid  (cytosol)

22. acyl-coenzyme A ligase (rxn05736_c0), EC 6.2.1.3
   ATP + CoA + Myristic acid -> PPi + H+ + AMP + Myristoyl-CoA  (cytosol)
   Genes: NZ_CP004372_1_176448_174988

23. fatty-acid-CoA ligase (tetradecenoate transport via vectoral Co-A coupling) (rxn08451_c0), EC 6.2.1.3
   ATP [cytosol] + CoA [cytosol] + H+ [extracellular space] + tetradecenoate [extracellular space] -> PPi [cytosol] + H+ [cytosol] + AMP [cytosol] + Tetradecenoyl-CoA [cytosol]
   Genes: NZ_CP004372_1_176448_174988

24. fatty-acid-CoA ligase (hexadecanoate transport via vectoral Co-A coupling) (rxn08452_c0), EC 6.2.1.3
   ATP [cytosol] + CoA [cytosol] + H+ [extracellular space] + Palmitate [extracellular space] -> PPi [cytosol] + 2 H+ [cytosol] + AMP [cytosol] + Palmitoyl-CoA [cytosol]
   Genes: NZ_CP004372_1_176448_174988

25. Palmitoyl-CoA hydrolase (rxn00943_c0), EC 3.1.2.2
   H2O + Palmitoyl-CoA -> H+ + CoA + Palmitate  (cytosol)

26. Palmitate:CoA ligase (AMP-forming) (rxn00947_c0), EC 6.2.1.3
   ATP + CoA + Palmitate -> PPi + H+ + AMP + Palmitoyl-CoA  (cytosol)
   Genes: NZ_CP004372_1_176448_174988

27. fatty-acid-CoA ligase (hexadecenoate transport via vectoral Co-A coupling) (rxn08453_c0), EC 6.2.1.3
   ATP [cytosol] + CoA [cytosol] + H+ [extracellular space] + hexadecenoate [extracellular space] -> PPi [cytosol] + H+ [cytosol] + AMP [cytosol] + Hexadecenoyl-CoA [cytosol]
   Genes: NZ_CP004372_1_176448_174988

28. fatty-acid-CoA ligase (octadecanoate transport via vectoral Co-A coupling) (rxn08454_c0), EC 6.2.1.3
   ATP [cytosol] + CoA [cytosol] + H+ [extracellular space] + ocdca [extracellular space] -> PPi [cytosol] + 2 H+ [cytosol] + AMP [cytosol] + strcoa [cytosol]
   Genes: NZ_CP004372_1_176448_174988

29. Stearoyl-CoA hydrolase (rxn08444_c0), EC 3.1.2.2
   H2O + strcoa -> H+ + CoA + ocdca  (cytosol)

30. acyl-coenzyme A ligase (rxn09449_c0), EC 6.2.1.3
   ATP + CoA + ocdca -> PPi + H+ + AMP + strcoa  (cytosol)
   Genes: NZ_CP004372_1_176448_174988

31. fatty-acid-CoA ligase (octadecenoate transport via vectoral Co-A coupling) (rxn08455_c0), EC 6.2.1.3
   ATP [cytosol] + CoA [cytosol] + H+ [extracellular space] + octadecenoate [extracellular space] -> PPi [cytosol] + H+ [cytosol] + AMP [cytosol] + Octadecenoyl-CoA [cytosol]
   Genes: NZ_CP004372_1_176448_174988

32. fatty-acid-CoA ligase (hexanoate transport via vectoral Co-A coupling) (rxn08456_c0), EC 6.2.1.3
   ATP [cytosol] + CoA [cytosol] + H+ [extracellular space] + Hexanoate [extracellular space] -> PPi [cytosol] + 2 H+ [cytosol] + AMP [cytosol] + Hexanoyl-CoA [cytosol]
   Genes: NZ_CP004372_1_176448_174988

33. fatty-acid-CoA ligase (octanoate transport via vectoral Co-A coupling) (rxn08457_c0), EC 6.2.1.3
   ATP [cytosol] + CoA [cytosol] + H+ [extracellular space] + octanoate [extracellular space] -> PPi [cytosol] + 2 H+ [cytosol] + AMP [cytosol] + Octanoyl-CoA [cytosol]
   Genes: NZ_CP004372_1_176448_174988

34. octanoyl-CoA ligase (rxn09444_c0), EC 6.2.1.3
   ATP + CoA + octanoate -> PPi + H+ + AMP + Octanoyl-CoA  (cytosol)
   Genes: NZ_CP004372_1_176448_174988

35. fatty-acid--CoA ligase (octadecynoate) (rxn09447_c0), EC 6.2.1.3
   ATP + CoA + octadecynoate -> PPi + AMP + Octadecynoyl-CoA  (cytosol)
   Genes: NZ_CP004372_1_176448_174988

36. fatty-acid--CoA ligase (Iso-C16:1) (rxn10019_c0), EC 6.2.1.3
   ATP + CoA + Fatty acid (Iso-C16:1) <-> PPi + H+ + AMP + Iso-C16:1 CoA  (cytosol)
   Genes: NZ_CP004372_1_176448_174988

37. fatty-acid--CoA ligase (anteiso-C17:1) (rxn10020_c0), EC 6.2.1.3
   ATP + CoA + Fatty acid (Anteiso-C17:1) <-> PPi + H+ + AMP + Anteiso-C17:1 CoA  (cytosol)
   Genes: NZ_CP004372_1_176448_174988

38. fatty-acid--CoA ligase (Iso-C17:1) (rxn10021_c0), EC 6.2.1.3
   ATP + CoA + Fatty acid (Iso-C17:1) <-> PPi + H+ + AMP + Iso-C17:1 CoA  (cytosol)
   Genes: NZ_CP004372_1_176448_174988

39. fatty-acid--CoA ligase (Iso-C14:0) (rxn10404_c0), EC 6.2.1.3
   ATP + CoA + fa1 -> PPi + AMP + Iso-C14:0 CoA  (cytosol)
   Genes: NZ_CP004372_1_176448_174988

40. fatty-acid--CoA ligase (anteiso-C15:0) (rxn10405_c0), EC 6.2.1.3
   ATP + CoA + fa4 -> PPi + AMP + Anteiso-C15:0 CoA  (cytosol)
   Genes: NZ_CP004372_1_176448_174988

41. fatty-acid--CoA ligase (Iso-C15:0) (rxn10406_c0), EC 6.2.1.3
   ATP + CoA + fa3 -> PPi + AMP + Iso-C15:0 CoA  (cytosol)
   Genes: NZ_CP004372_1_176448_174988

42. fatty-acid--CoA ligase (Iso-C16:0) (rxn10407_c0), EC 6.2.1.3
   ATP + CoA + fa6 -> PPi + AMP + Iso-C16:0 CoA  (cytosol)
   Genes: NZ_CP004372_1_176448_174988

43. fatty-acid--CoA ligase (Iso-C17:0) (rxn10409_c0), EC 6.2.1.3
   ATP + CoA + fa11 -> PPi + AMP + Iso-C17:0 CoA  (cytosol)
   Genes: NZ_CP004372_1_176448_174988

44. Icosanoyl-CoA hydrolase (rxn11710_c0), EC 3.1.2.2
   H2O + Icosanoyl-CoA -> 2 H+ + CoA + Arachidic acid  (cytosol)

45. Oleoyl-CoA hydrolase (rxn11711_c0), EC 3.1.2.2
   H2O + Oleoyl-CoA -> H+ + CoA + Oleate  (cytosol)

46. acyl coa transferase (c18:1(c9)) (rxn12282_c0), EC 6.2.1.3
   ATP + CoA + Oleate -> PPi + H+ + AMP + cis-octadec-9-enoyl-coa  (cytosol)
   Genes: NZ_CP004372_1_176448_174988

47. Linoleoyl-CoA hydrolase (rxn11712_c0), EC 3.1.2.2
   H2O + Linoleoyl-CoA -> 2 H+ + CoA + Linoleate  (cytosol)

48. rxn11713 (rxn11713_c0), EC 3.1.2.2
   H2O + alpha-Linolenoyl-CoA -> 2 H+ + CoA + Linolenate  (cytosol)

49. rxn11714 (rxn11714_c0), EC 3.1.2.2
   H2O + (5Z,8Z,11Z,14Z,17Z)-Icosapentaenoyl-CoA -> 2 H+ + CoA + Eicosapentaenoic acid  (cytosol)

50. rxn11715 (rxn11715_c0), EC 3.1.2.2
   H2O + (4Z,7Z,10Z,13Z,16Z,19Z)-Docosahexaenoyl-CoA -> 2 H+ + CoA + Docosahexaenoic acid  (cytosol)

51. rxn11716 (rxn11716_c0), EC 3.1.2.2
   H2O + gamma-Linolenoyl-CoA -> 2 H+ + CoA + Gamolenic acid  (cytosol)

52. rxn11717 (rxn11717_c0), EC 3.1.2.2
   H2O + 8,11,14-Icosatrienoyl-CoA -> 2 H+ + CoA + 8,11,14-Icosatrienoate  (cytosol)

53. rxn11718 (rxn11718_c0), EC 3.1.2.2
   H2O + Arachidonyl-CoA -> 2 H+ + CoA + Arachidonate  (cytosol)